AGORA2 Streptococcus agalactiae GB00929: Squalene and cholesterol synthesis
Organism: Streptococcus agalactiae GB00929
7 reactions and 14 genes.

reaction | equation | compartment | EC | gene rule | PMID
FDPDPL: (2E,6E)-farnesyl-diphosphate diphosphate-lyase(alpha-farnesene-forming) | Farnesyl diphosphate <-> alpha-Farnesene + Diphosphate | cytosol | - | WP_001269904.1 or SAG0362_RS116045 | -
HMGCOARxi: Hydroxymethylglutaryl CoA reductase (ir) | 2 H+ + Hydroxymethylglutaryl-CoA + 2 NADH -> CoA + (R)-mevalonate + 2 NAD+ | cytosol | 1.1.1.88 | SAG0362_RS116355 | -
MEVK1c: Mevalonate Kinase (ATP) Cytosol | ATP + (R)-mevalonate -> (R)-5-phosphonatomevalonate(3-) + ADP + H+ | cytosol | - | (WP_000659719.1 or SAG0362_RS116310) or (WP_000164273.1 or SAG0362_RS120115) | -
PMEVKc: Phosphomevalonate Kinase, Cytosol | (R)-5-phosphonatomevalonate(3-) + ATP -> (R)-5-Diphosphomevalonate + ADP | cytosol | - | WP_000241525.1 or SAG0362_RS116320 | -
DPMVDc: Diphosphomevalonate Decarboxylase, Cytosol | (R)-5-Diphosphomevalonate + ATP -> ADP + CO2 + Isopentenyl diphosphate + phosphate | cytosol | - | SAG0362_RS116315 or WP_000348821.1 | -
IPDDI: Isopentenyl-Diphosphate D-Isomerase | Isopentenyl diphosphate <-> Dimethylallyl diphosphate | cytosol | 5.3.3.2 | SAG0362_RS116325 | -
HMGCOAS: Hydroxymethylglutaryl CoA synthase | CoA + H+ + Hydroxymethylglutaryl-CoA <-> Acetoacetyl-CoA + Acetyl-CoA + H2O | cytosol | 2.3.3.10 | SAG0362_RS116360 or WP_001244946.1 | -